Cardiolipin Biosynthesis CL(i-15:0/i-22:0/i-24:0/i-24:0) (PW619597)

Organism: Bos taurus
Category: Metabolic
Propagated by homology from PW516179

Summary
Cardiolipin (CL) is an important component of the inner mitochondrial membrane where it constitutes about 20% of the total lipid composition. It is essential for the optimal function of numerous enzymes that are involved in mitochondrial energy metabolism (Wikipedia). Cardiolipin biosynthesis occurs mainly in the mitochondria, but there also exists an alternative synthesis route for CDP-diacylglycerol that takes place in the endoplasmic reticulum. This second route may supplement this pathway. All membrane-localized enzymes are coloured dark green in the image. First, dihydroxyacetone phosphate (or glycerone phosphate) from glycolysis is used by the cytosolic enzyme glycerol-3-phosphate dehydrogenase [NAD(+)] to synthesize sn-glycerol 3-phosphate. Second, the mitochondrial outer membrane enzyme glycerol-3-phosphate acyltransferase esterifies an acyl-group to the sn-1 position of sn-glycerol 3-phosphate to form 1-acyl-sn-glycerol 3-phosphate (lysophosphatidic acid or LPA). Third, the enzyme 1-acyl-sn-glycerol-3-phosphate acyltransferase converts LPA into phosphatidic acid (PA or 1,2-diacyl-sn-glycerol 3-phosphate) by esterifying an acyl-group to the sn-2 position of the glycerol backbone. PA is then transferred to the inner mitochondrial membrane to continue cardiolipin synthesis. Fourth, magnesium-dependent phosphatidate cytidylyltransferase catalyzes the conversion of PA into CDP-diacylglycerol. Fifth, CDP-diacylglycerol--glycerol-3-phosphate 3-phosphatidyltransferase synthesizes phosphatidylglycerophosphate (PGP). Sixth, phosphatidylglycerophosphatase and protein-tyrosine phosphatase dephosphorylates PGP to form phosphatidylglycerol (PG). Last, cardiolipin synthase catalyzes the synthesis of cardiolipin by transferring a phosphatidyl group from a second CDP-diacylglycerol to PG. It requires a divalent metal cation cofactor.

Reactions among these elements
1. Dihydroxyacetone phosphate + NADH => Glycerol 3-phosphate + NAD; catalysed by Glycerol-3-phosphate dehydrogenase [NAD(+)], cytoplasmic (GPD1)
2. Isopentadecanoyl-CoA + Glycerol 3-phosphate => Coenzyme A + LysoPA(i-15:0/0:0); catalysed by Glycerol-3-phosphate acyltransferase

Proteins
Glycerol-3-phosphate dehydrogenase [NAD(+)], cytoplasmic (GPD1, Q5EA88); Glycerol-3-phosphate dehydrogenase [NAD(+)], cytoplasmic (GPD1, Q2HJE6); Phosphatidate cytidylyltransferase 2 (CDS2, A0JNC1); CDP-diacylglycerol--glycerol-3-phosphate 3-phosphatidyltransferase, mitochondrial (PGS1, Q2KJ28); Glycerol-3-phosphate acyltransferase; 1-Acyl-sn-glycerol-3-phosphate acyltransferase epsilon; Phosphatidylglycerophosphatase and protein-tyrosine phosphatase 1; Cardiolipin synthase

Genes in the diagram
GPAM, AGPAT4, PTPMT1, CRLS1

Metabolites
CDP-DG(i-15:0/i-22:0); CDP-DG(i-24:0/i-24:0); Coenzyme A; Cytidine monophosphate; Cytidine triphosphate; Dihydroxyacetone phosphate; Glycerol 3-phosphate; Hydrogen Ion; Isodocosanoyl-CoA; Isopentadecanoyl-CoA; LysoPA(i-15:0/0:0); NAD; NADH; PG(16:0/16:0); Phosphate; Pyrophosphate; Water